One subsystem of SRR9205896.asm1 (Gibbons-Lab/2021_microbiome_course_data), a genome-scale metabolic model of an organism or community that the file does not name: 4 reactions and 1 gene.
The model file names no subsystems; reactions are grouped by the subsystem or pathway that their identifiers have in BiGG, VMH, KEGG or MetaCyc, so a group may be only a fragment of its pathway.

1. Hydroxymethylglutaryl CoA reductase, EC 1.1.1.34
   CoA + R Mevalonate + 2 NADP+ <-> 2 H+ + Hydroxymethylglutaryl CoA + 2 NADPH  (cytosol)

2. Mevalonate kinase  atp, EC 2.7.1.36
   ATP + R Mevalonate -> R 5 Phosphomevalonate + ADP + H+  (cytosol)
   Genes: k141_49_12

3. Phosphomevalonate kinase, EC 2.7.4.2
   R 5 Phosphomevalonate + ATP -> R 5 Diphosphomevalonate + ADP  (cytosol)

4. Diphosphomevalonate decarboxylase, EC 4.1.1.33
   R 5 Diphosphomevalonate + ATP -> ADP + CO2 + Isopentenyl diphosphate + Phosphate  (cytosol)

Subsystem: Sterol Biosynthesis